KBase model GCF_000265295.1: Exchange and demand reactions
Organism: Sulfurospirillum barnesii SES-3
77 reactions.

Boundary reactions, extracellular space, leaves the system: Arsenate; Gly-Gln; CO2; Succinate; Fumarate; L-Arginine; Gly-Tyr; Gly-Phe; Ornithine; Menaquinone 8; ala-L-asp-L; BET; Gly-Cys; ala-L-glu-L; Gly-Leu; L-Lysine; L-Aspartate; D-Methionine; L-Isoleucine; Hg2+; gly-glu-L; met-L-ala-L; L-Phenylalanine; L-Lactate; 2-Oxoglutarate; 2-Demethylmenaquinol 8; L-methionine R-oxide; HYXN; L-Tyrosine; Ala-His; Uracil; L-Tryptophan; Gly-Met; Aminoethanol; L-Leucine; Cys-Gly; Spermidine; ala-L-Thr-L; Menaquinol 8; L-Malate; Ala-Gln; L-Valine; Cd2+; Arsenite; gly-pro-L; L-alanylglycine; Ala-Leu; gly-asn-L; L-Methionine S-oxide; L-Glutamate; gly-asp-L; PPi; Putrescine; Pb; L-Methionine; L-Proline; 2-Demethylmenaquinone 8.

Boundary reactions, extracellular space, both ways: Fe2+; Co2+; Zn2+; Mg; Cl-; Mn2+; fe3; D-Glucose; NH3; Na+; Phosphate; Ca2+; K+; O2; H+; H2O; Cu2+; Sulfate.

Boundary reactions, cytosol, leaves the system: S-Adenosyl-4-methylthio-2-oxobutanoate; Biomass.